SRR9205694.asm1 (Gibbons-Lab/2021_microbiome_course_data): Exchange and demand reactions
Organism: an organism or community that the file does not name
197 reactions.

Boundary reactions, cytosol, leaves the system: 2-Octaprenyl-6-hydroxyphenol; 4-Hydroxy-benzyl alcohol.
Boundary reactions, extracellular space, both ways: (S)-Propane-1,2-diol; 1,4-alpha-D-glucan; N 2 methyl 3 5 dinitrophenyl 4 methyl 3 5 dinitroaniline; 2 methylpropanoic acid; D-Glycerate 2-phosphate; N N bis 3 5 dinitrotolyl amine; 3 AMP; 3 CMP; Guanosine 3 phosphate; 3 methylbutanoic acid; 3-Phospho-D-glycerate; 3 UMP; 4-Aminobutanoate; 4-Aminobenzoate; Trans 4 Hydroxy L proline; L-alanine-D-glutamate-meso-2,6-diaminoheptanedioate; L-alanine-L-glutamate; Alpha L Arabinan; 3 Hydroxypentanoic acid; D-Arabitol; Acetaldehyde; N-Acetyl-D-glucosamine; N-Acetyl-L-glutamate; N-Acetyl-D-mannosamine; N-Acetylmuramate; R Acetoin; 2-Oxoglutarate; D-Alanine; L-Alanine; Alginate 5 units of D mannuronate completelly acetylated; Allantoin; N-Acetyl-D-glucosamine(anhydrous)N-Acetylmuramic acid; L-Arabinose; Alpha-L-Arabinan (3 subunits); Arbutin 6-phosphate; Arbutin; L-Arginine; L-Asparagine; L-Aspartate; Benzoate; Calcium; L-Carnosine; Cellobiose; Choline; Citrate; Chloride; CO2; Co2+; Copper; L-Cysteine; Deoxyadenosine; Decanoate (n-C10:0); Deoxycytidine; Deoxyguanosine; Dihydroxyacetone; Diacetyl; Deoxyinosine; Deoxyuridine; Enterochelin; Ethanolamine; D-Fructose 6-phosphate; Formaldehyde; Fe2+; Iron (Fe3+); Fe(III)dicitrate; Ferrypyoverdine P putida KT2440 specific; Fe-enterobactin; Folate; Formate; D-Fructose; Sn-Glycero-3-phosphocholine; Glycerophosphoglycerol; Glycerophosphoserine; D-Glucose 6-phosphate; Beta D-Galactose; D-Galactose; Galactitol; D-Galacturonate; D-Glucosamine 6-phosphate; D-Glucosamine; Glycolaldehyde; D-Glucose; D-Glucuronate; L-Glutamine; L-Glutamate; Beta-1,3/1,4-glucan (Barley, n=4, Glc beta1->3,4 Glc); Beta-1,3/1,4-glucan (Barley, n=6, Glc beta1->3,4 Glc); Glycine; D-Glyceraldehyde; Glycine betaine; Glycerol 3-phosphate; Glycerol; Reduced glutathione; Guanine; Hydrogen peroxide; H2O; Hydrogen sulfide; H+; L-Histidine; Hexanoate (n-C6:0); Isobutanol; L-Isoleucine; Indole; Myo-Inositol; Inosine; Iron bound extracellular staphyloferrin A; Iron bound extracellular staphyloferrin B; Potassium; L-Lactate; Lactose; L-Leucine; Laminaribiose; L-Lysine; L-Lyxose; M-Xylene; L-Malate; Maltose; D-Mannose 6-phosphate; D-Mannose; Mannotriose (beta-1,4); Melibiose; Methanol; D-Methionine; L-Methionine; L Methionine S oxide; Magnesium; Manganese; D-Mannitol; Molybdate; Methanesulfonate; Nitrous oxide; Nicotinate; Nicotinamide; Ammonium; Nitrite; Nitrate; Nitric oxide; O2; Octadecenoate (n-C18:1); Octanoate (n-C8:0); Oxalate; P-methyltoluene; Phenylacetaldehyde; Phenylethyl alcohol; Phenethylamine; Phosphoenolpyruvate; L-Phenylalanine; Protoheme; Phosphate; Propanoyl phosphate.
Boundary reactions, extracellular space, both ways: Phosphonate; L-Proline; L-Prolinylglycine; O-Phospho-L-serine; Pentanoate; Putrescine; Pyoverdine P putida specific; Raffinose; L-Rhamnose; Salmochelin-S4; Salmochelin-S4-Fe-III; D-Sorbitol; D-Serine; L-Serine; Sulfite; Sulfate; Spermidine; Staphyloferrin A; Staphyloferrin B; Sucrose; D-tartrate; Tetrathionate; Thiamin; L-Threonine; L-Threonine O-3-phosphate; Thymine; Thymidine; 2 4 6 Trinitrotoluene; Toluene; Trehalose; L-Tryptophan; Thiosulfate; L-Tyrosine; Undecaprenyl diphosphate; Undecaprenyl phosphate; UDPglucose; Uracil; Urea; L-Valine; Xanthosine; Xylotriose; D-Xylose; Xylan (4 backbone units, 1 glcur side chain); Xylobiose; Zinc.